Amino acid metabolism: Valine, Leucine and Isoleucine biosynthesis in an organism or community that the file does not name
Subsystem of SRR9275357.asm1 (Gibbons-Lab/2021_microbiome_course_data), a genome-scale metabolic model of an organism or community that the file does not name. It holds 3 reactions and 3 genes.
The model file names no subsystems; reactions are grouped by the subsystem or pathway that their identifiers have in BiGG, VMH, KEGG or MetaCyc, so a group may be only a fragment of its pathway.

1. Acetolactate synthase (step 2) (ACLSb)
   2-(alpha-Hydroxyethyl)thiamine diphosphate + Pyruvate -> (S)-2-Acetolactate + Thiamine diphosphate  (cytosol)
   Genes: k141_70_39 or k141_70_40

2. Ketol-acid reductoisomerase (KARI_1)
   (S)-2-Aceto-2-hydroxybutanoate -> (R)-3-Hydroxy-3-methyl-2-oxopentanoate  (cytosol)
   Genes: k141_63_59

3. Ketol-acid reductoisomerase, (R)-2,3-Dihydroxy-3-methylpentanoate forming (KARI_23dhmp_1)
   (R)-3-Hydroxy-3-methyl-2-oxopentanoate + H+ + Nicotinamide adenine dinucleotide phosphate - reduced -> (R)-2,3-Dihydroxy-3-methylpentanoate + Nicotinamide adenine dinucleotide phosphate  (cytosol)
   Genes: k141_63_59

Genes: k141_70_39, k141_70_40, k141_63_59